. (ModelSEED/MicrobiomeNotebooks): Purine metabolism
Organism: Akkermansia muciniphila
50 reactions and 30 genes.
The model file names no subsystems; reactions are grouped by the subsystem or pathway that their identifiers have in BiGG, VMH, KEGG or MetaCyc, so a group may be only a fragment of its pathway.

- PRPP + HYXN → PPi + H+ + IMP in the cytosol. IMP:diphosphate phospho-D-ribosyltransferase (EC 2.4.2.8), encoded by IKGMED_09980.
- GTP + L-Aspartate + IMP → Phosphate + GDP + 2 H+ + Adenylosuccinate in the cytosol. IMP:L-aspartate ligase (GDP-forming) (EC 6.3.4.4), encoded by IKGMED_10945.
- Adenylosuccinate ⇌ AMP + Fumarate in the cytosol. N6-(1,2-dicarboxyethyl)AMP AMP-lyase (fumarate-forming) (EC 4.3.2.2), encoded by IKGMED_10000 or IKGMED_10000.
- SAICAR ⇌ H+ + Fumarate + AICAR in the cytosol. 1-(5'-Phosphoribosyl)-5-amino-4-(N-succinocarboxamide)-imidazole AMP-lyase (EC 4.3.2.2), encoded by IKGMED_10000.
- 10-Formyltetrahydrofolate + AICAR ⇌ Tetrahydrofolate + FAICAR in the cytosol. 10-Formyltetrahydrofolate:5'-phosphoribosyl-5-amino-4-imidazolecarboxamide formyltransferase (EC 2.1.2.3), encoded by IKGMED_06205.
- 10-Formyltetrahydrofolate + GAR ⇌ H+ + Tetrahydrofolate + N-Formyl-GAR in the cytosol. 10-Formyltetrahydrofolate:5'-phosphoribosylglycinamide formyltransferase (EC 2.1.2.2), encoded by IKGMED_06615.
- H2O + ATP + L-Glutamine + N-Formyl-GAR → ADP + Phosphate + L-Glutamate + H+ + 5'-Phosphoribosylformylglycinamidine in the cytosol. 5'-Phosphoribosylformylglycinamide:L-glutamine amido-ligase (ADP-forming) (EC 6.3.5.3), encoded by IKGMED_02770 and IKGMED_02775.
- ATP + 5'-Phosphoribosylformylglycinamidine → ADP + Phosphate + H+ + AIR in the cytosol. 2-(Formamido)-N1-(5-phosphoribosyl)acetamidine cyclo-ligase (ADP-forming) (EC 6.3.3.1), encoded by IKGMED_02385.
- H2O + IMP ⇌ FAICAR in the cytosol. IMP 1,2-hydrolase (decyclizing) (EC 2.1.2.3, 3.5.4.10), encoded by IKGMED_06205.
- H2O + IMP → Phosphate + Inosine in the cytosol. Inosine 5'-monophosphate phosphohydrolase (EC 3.1.3.5, 3.1.3.99), encoded by IKGMED_04770 or IKGMED_04845.
- H2O + NAD + IMP ⇌ NADH + H+ + XMP in the cytosol. IMP:NAD+ oxidoreductase (EC 1.1.1.205), encoded by IKGMED_03815.
- H2O + ATP + L-Glutamine + XMP → PPi + AMP + L-Glutamate + 3 H+ + GMP in the cytosol. Xanthosine-5'-phosphate:L-glutamine amido-ligase (AMP-forming) (EC 6.3.5.2), encoded by IKGMED_03820 or IKGMED_03820.
- H2O + GMP → Phosphate + Guanosine in the cytosol. Guanosine 5'-monophosphate phosphohydrolase (EC 3.1.3.5), encoded by IKGMED_04770 or IKGMED_04845.
- ATP + H+ + GMP ⇌ ADP + GDP in the cytosol. ATP:GMP phosphotransferase (EC 2.7.4.8), encoded by IKGMED_07665.
- H2O + XMP → Phosphate + Xanthosine in the cytosol. Xanthosine 5'-phosphate phosphohydrolase (EC 3.1.3.5), encoded by IKGMED_04770 or IKGMED_04845.
- H2O + XTP → PPi + 2 H+ + XMP in the cytosol. XTP pyrophosphohydrolase (EC 3.6.1.-, 3.6.1.19, 3.6.1.66), encoded by IKGMED_04955.
- ATP + AMP + H+ ⇌ 2 ADP in the cytosol. ATP:AMP phosphotransferase (EC 2.7.4.3), encoded by IKGMED_04830 or IKGMED_07440.
- GTP + trdrd → H2O + dGTP + trdox in the cytosol. 2'-Deoxyguanosine 5'-triphosphate:oxydized-thioredoxin 2'-oxidoreductase (EC 1.17.4.2), encoded by IKGMED_04465.
- Pyruvate + dGTP ⇌ Phosphoenolpyruvate + H+ + dGDP in the cytosol. dGTP:pyruvate 2-O-phosphotransferase (EC 2.7.1.40), encoded by IKGMED_02255.
- Pyruvate + dATP ⇌ Phosphoenolpyruvate + H+ + dADP in the cytosol. dATP:pyruvate 2-O-phosphotransferase (EC 2.7.1.40), encoded by IKGMED_02255.
- ATP + H+ + dAMP ⇌ ADP + dADP in the cytosol. ATP:dAMP phosphotransferase (EC 2.7.4.11, 2.7.4.3), encoded by IKGMED_04830 or IKGMED_07440.
- ATP + dADP ⇌ ADP + dATP in the cytosol. ATP:dADP phosphotransferase (EC 2.7.4.6), encoded by IKGMED_08130.
- ATP + H+ + dGMP ⇌ ADP + dGDP in the cytosol. ATP:(d)GMP phosphotransferase (EC 2.7.4.12, 2.7.4.8), encoded by IKGMED_07665.
- ATP + dGDP ⇌ ADP + dGTP in the cytosol. ATP:dGDP phosphotransferase (EC 2.7.4.6), encoded by IKGMED_08130.
- H2O + dGTP → PPi + 2 H+ + dGMP in the cytosol. 2'-Deoxyguanosine 5'-triphosphate diphosphohydrolase (EC 3.6.1.-, 3.6.1.19), encoded by IKGMED_02970.
- H2O + dGMP → Phosphate + Deoxyguanosine in the cytosol. 2'-Deoxyguanosine 5'-monophosphate phosphohydrolase (EC 3.1.3.5), encoded by IKGMED_04770 or IKGMED_04845.
- H2O + L-Glutamine + PRPP → PPi + L-Glutamate + H+ + 5-Phosphoribosylamine in the cytosol. 5-phosphoribosylamine:diphosphate phospho-alpha-D-ribosyltransferase (glutamate-amidating) (EC 2.4.2.14), encoded by IKGMED_02390.
- ATP + Glycine + 5-Phosphoribosylamine → ADP + Phosphate + H+ + GAR in the cytosol. 5-Phospho-D-ribosylamine:glycine ligase (ADP-forming) (EC 6.3.4.13), encoded by IKGMED_09610.
- ATP + GDP ⇌ ADP + GTP in the cytosol. ATP:GDP phosphotransferase (EC 2.7.4.6), encoded by IKGMED_08130.
- H2O + AMP → Phosphate + Adenosine in the cytosol. Adenosine 5'-monophosphate phosphohydrolase (EC 3.1.3.5), encoded by IKGMED_04770.
- PRPP + Guanine → PPi + H+ + GMP in the cytosol. GMP:diphosphate 5-phospho-alpha-D-ribosyltransferase (EC 2.4.2.22, 2.4.2.7, 2.4.2.8), encoded by IKGMED_09980.
- 5-phosphoribosyl-5-carboxyaminoimidazole ⇌ 5'-Phosphoribosyl-4-carboxy-5-aminoimidazole in the cytosol. 5-carboxyamino-1-(5-phospho-D-ribosyl)imidazole carboxymutase (EC 5.4.99.18), encoded by IKGMED_00605.
- ATP + L-Aspartate + 5'-Phosphoribosyl-4-carboxy-5-aminoimidazole → ADP + Phosphate + H+ + SAICAR in the cytosol. 1-(5-Phosphoribosyl)-5-amino-4-carboxyimidazole:L-aspartate ligase (ADP-forming) (EC 6.3.2.6), encoded by IKGMED_02760.
- ATP + IDP ⇌ ADP + ITP in the cytosol. ATP:IDP phosphotransferase (EC 2.7.4.6), encoded by IKGMED_08130.
- H2O + ITP → PPi + 2 H+ + IMP in the cytosol. Inosine 5'-triphosphate pyrophosphohydrolase (EC 3.6.1.-, 3.6.1.19, 3.6.1.8), encoded by IKGMED_04955.
- H2O + ADPribose → AMP + 2 H+ + ribose-5-phosphate in the cytosol. ADPribose ribophosphohydrolase (EC 3.6.1.-, 3.6.1.13, 3.6.1.21), encoded by IKGMED_11230.
- ATP + Sulfate ⇌ PPi + APS in the cytosol. ATP:sulfate adenylyltransferase (EC 2.7.7.4), encoded by IKGMED_06700 and IKGMED_06695.
- ATP + APS → ADP + 3-phosphoadenylylsulfate + H+ in the cytosol. ATP:adenylylsulfate 3'-phosphotransferase (EC 2.7.1.25), encoded by IKGMED_06695 or IKGMED_06695.
- Pyruvate + GTP → GDP + Phosphoenolpyruvate + H+ in the cytosol. GTP:pyruvate 2-O-phosphotransferase (EC 2.7.1.40), encoded by IKGMED_02255.
- ATP → PPi + H+ + cAMP in the cytosol. ATP diphosphate-lyase (cyclizing; 3',5'-cyclic-AMP-forming) (EC 4.6.1.1), encoded by IKGMED_03760.
- H2O + GTP → Phosphate + GDP + H+ in the cytosol. GTP phosphohydrolase (vesicle-releasing) (EC 3.6.1.15, 3.6.1.5, 3.6.5.1), encoded by IKGMED_02460.
- H2O + dAMP → Phosphate + Deoxyadenosine in the cytosol. 2'-Deoxyadenosine 5'-monophosphate phosphohydrolase (EC 3.1.3.5), encoded by IKGMED_04770 or IKGMED_04845.
- H2O + GTP → PPi + 2 H+ + GMP in the cytosol. GTP diphosphohydrolase (diphosphate-forming) (EC 3.6.1.19, 3.6.1.8), encoded by IKGMED_02970.
- GDP + trdrd → H2O + dGDP + trdox in the cytosol. 2'-Deoxyguanosine 5'-diphosphate:oxidized-thioredoxin 2'-oxidoreductase (EC 1.17.4.1), encoded by IKGMED_03585.
- H2O + ATP → PPi + AMP + 2 H+ in the cytosol. ATP diphosphohydrolase (diphosphate-forming) (EC 3.6.1.8), encoded by IKGMED_02970.
- ATP + dIDP ⇌ ADP + dITP in the cytosol. ATP:dIDP phosphotransferase (EC 2.7.4.6), encoded by IKGMED_08130.
- H2O + dITP → PPi + 2 H+ + dIMP in the cytosol. 2'-Deoxyinosine-5'-triphosphate pyrophosphohydrolase (EC 3.6.1.-, 3.6.1.19), encoded by IKGMED_04955.
- ATP + trdrd → H2O + dATP + trdox in the cytosol. 2'-Deoxyadenosine 5'-triphosphate:oxydized-thioredoxin 2'-oxidoreductase (EC 1.17.4.2), encoded by IKGMED_04465.
- 5-Hydroxy-2-oxo-4-ureido-2,5-dihydro-1H-imidazole-5-carboxylate → CO2 + (R)-Allantoin in the cytosol. rxn04457, no gene assigned.
- ATP + H2O → ADP + Phosphate + H+ in the cytosol. ATP hydrolysis (EC 3.6.1.15, 3.6.1.3, 3.6.1.5), no gene assigned.

Genes: IKGMED_09980, IKGMED_10000, IKGMED_04955, IKGMED_06695, IKGMED_04830, IKGMED_07440, IKGMED_04770, IKGMED_04845, IKGMED_02255, IKGMED_03820, IKGMED_04465, IKGMED_02390, IKGMED_08130, IKGMED_10945, IKGMED_07665, IKGMED_02760, IKGMED_06205, IKGMED_00605, IKGMED_11230, IKGMED_09610, IKGMED_06700, IKGMED_03760, IKGMED_02385, IKGMED_03815, IKGMED_02460, IKGMED_02970, IKGMED_02770, IKGMED_02775, IKGMED_03585, IKGMED_06615